Glycerolipid metabolism in an organism or community that the file does not name
Subsystem of EcuniculiEC3 (maureencarey/paradigm), a genome-scale metabolic model of an organism or community that the file does not name. It holds 100 reactions and 6 genes.
The model file names no subsystems; reactions are grouped by the subsystem or pathway that their identifiers have in BiGG, VMH, KEGG or MetaCyc, so a group may be only a fragment of its pathway.

1. Alcohol dehydrogenase  glycerol  NADP, EC 1.1.1.2, 1.1.1.21, 1.1.1.72, 1.1.1.372
   D-Glyceraldehyde + H+ + NADPH → Glycerol + NADP+  (cytoplasm)
   Genes: AEWR_010810-t26_1-p1

2. Glycerol dehydrogenase  NADP dependent, EC 1.1.1.156
   Glycerol + NADP+ → Dihydroxyacetone + H+ + NADPH  (cytoplasm)
   Genes: AEWR_010810-t26_1-p1

3. Glycerol-3-phosphate: acyl-coa acyltransferase (16:0), EC 2.3.1.15
   Glycerol 3-phosphate + Palmitoyl-CoA (n-C16:0CoA) → 1-hexadecanoyl-sn-glycerol 3-phosphate + CoA  (cytoplasm)
   Genes: AEWR_100210-t26_1-p1

4. Acyl-CoA: diacylglycerol acyltransferase (18:0)
   1,2-Diacyl-sn-glycerol (1-hexadecanoyl,2-(11Z)-octadecenoyl, 16:0/18:1(11Z)) + Octadecanoyl-coa → CoA + Triacylglycerol (16:0/18:1(11Z)/18:0)  (cytoplasm)
   Genes: AEWR_100200-t26_1-p1

5. Triacylglycerol acylhydrolase (16:0/18:1(11Z)/18:0)
   H2O + Triacylglycerol (16:0/18:1(11Z)/18:0) → 1,2-Diacyl-sn-glycerol (1-hexadecanoyl,2-(11Z)-octadecenoyl, 16:0/18:1(11Z)) + H+ + Octadecanoate (n-C18:0)  (cytoplasm)
   Genes: AEWR_040230-t26_1-p1

6. Acyl-CoA: diacylglycerol acyltransferase (18:1(11Z))
   1,2-Diacyl-sn-glycerol (1-hexadecanoyl,2-(11Z)-octadecenoyl, 16:0/18:1(11Z)) + (11Z)-octadecenoyl-coa → CoA + Triacylglycerol (16:0/18:1(11Z)/18:1(11Z))  (cytoplasm)
   Genes: AEWR_100200-t26_1-p1

7. Triacylglycerol acylhydrolase (16:0/18:1(11Z)/18:1(11Z))
   H2O + Triacylglycerol (16:0/18:1(11Z)/18:1(11Z)) → 1,2-Diacyl-sn-glycerol (1-hexadecanoyl,2-(11Z)-octadecenoyl, 16:0/18:1(11Z)) + H+ + Octadecenoate (n-C18:1)  (cytoplasm)
   Genes: AEWR_040230-t26_1-p1

8. Acyl-CoA: diacylglycerol acyltransferase (18:1(9Z))
   1,2-Diacyl-sn-glycerol (1-hexadecanoyl,2-(11Z)-octadecenoyl, 16:0/18:1(11Z)) + (9Z)-octadecenoyl-coa → CoA + Triacylglycerol (16:0/18:1(11Z)/18:1(9Z))  (cytoplasm)
   Genes: AEWR_100200-t26_1-p1

9. Triacylglycerol acylhydrolase (16:0/18:1(11Z)/18:1(9Z))
   H2O + Triacylglycerol (16:0/18:1(11Z)/18:1(9Z)) → 1,2-Diacyl-sn-glycerol (1-hexadecanoyl,2-(11Z)-octadecenoyl, 16:0/18:1(11Z)) + H+ + Octadecenoate (18:1(9Z))  (cytoplasm)
   Genes: AEWR_040230-t26_1-p1

10. Acyl-CoA: diacylglycerol acyltransferase (18:3(5Z,9Z,12Z))
   1,2-Diacyl-sn-glycerol (1-hexadecanoyl,2-(11Z)-octadecenoyl, 16:0/18:1(11Z)) + Pinolenyl-coa → CoA + Triacylglycerol (16:0/18:1(11Z)/18:3(5Z,9Z,12Z))  (cytoplasm)
   Genes: AEWR_100200-t26_1-p1

11. Triacylglycerol acylhydrolase (16:0/18:1(11Z)/18:3(5Z,9Z,12Z))
   H2O + Triacylglycerol (16:0/18:1(11Z)/18:3(5Z,9Z,12Z)) → 1,2-Diacyl-sn-glycerol (1-hexadecanoyl,2-(11Z)-octadecenoyl, 16:0/18:1(11Z)) + H+ + Pinolenic acid (18:3(5Z,9Z,12Z))  (cytoplasm)
   Genes: AEWR_040230-t26_1-p1

12. 1,2-diacyl-sn-glycerol acylhydrolase (16:0/18:1(11Z))
   1,2-Diacyl-sn-glycerol (1-hexadecanoyl,2-(11Z)-octadecenoyl, 16:0/18:1(11Z)) + H2O → H+ + 1-monoacylglycerol (16:0) + Octadecenoate (n-C18:1)  (cytoplasm)
   Genes: AEWR_040230-t26_1-p1

13. Long-chain acyl-CoA synthetase (18:1(11Z))
   ATP + CoA + Octadecenoate (n-C18:1) → AMP + (11Z)-octadecenoyl-coa + Diphosphate  (cytoplasm)
   Genes: AEWR_100810-t26_1-p1 or AEWR_100830-t26_1-p1

14. Acyl-CoA: diacylglycerol acyltransferase (18:1(11Z))
   1,2-Diacyl-sn-glycerol (1-octadecanoyl,2-(9Z)-octadecenoyl, 18:0/18:1(9Z)) + (11Z)-octadecenoyl-coa → CoA + Triacylglycerol (18:0/18:1(9Z)/18:1(11Z))  (cytoplasm)
   Genes: AEWR_100200-t26_1-p1

15. Triacylglycerol acylhydrolase (18:0/18:1(9Z)/18:1(11Z))
   H2O + Triacylglycerol (18:0/18:1(9Z)/18:1(11Z)) → 1,2-Diacyl-sn-glycerol (1-octadecanoyl,2-(9Z)-octadecenoyl, 18:0/18:1(9Z)) + H+ + Octadecenoate (n-C18:1)  (cytoplasm)
   Genes: AEWR_040230-t26_1-p1

16. Acyl-CoA: diacylglycerol acyltransferase (18:4(5Z,9Z,12Z,15Z))
   1,2-Diacyl-sn-glycerol (1-octadecanoyl,2-(9Z)-octadecenoyl, 18:0/18:1(9Z)) + Coniferonyl-coa → CoA + Triacylglycerol (18:0/18:1(9Z)/18:4(5Z,9Z,12Z,15Z))  (cytoplasm)
   Genes: AEWR_100200-t26_1-p1

17. Triacylglycerol acylhydrolase (18:0/18:1(9Z)/18:4(5Z,9Z,12Z,15Z))
   H2O + Triacylglycerol (18:0/18:1(9Z)/18:4(5Z,9Z,12Z,15Z)) → 1,2-Diacyl-sn-glycerol (1-octadecanoyl,2-(9Z)-octadecenoyl, 18:0/18:1(9Z)) + Coniferonic acid (18:4(5Z,9Z,12Z,15Z))  (cytoplasm)
   Genes: AEWR_040230-t26_1-p1

18. 1,2-diacyl-sn-glycerol acylhydrolase (18:0/18:1(9Z))
   1,2-Diacyl-sn-glycerol (1-octadecanoyl,2-(9Z)-octadecenoyl, 18:0/18:1(9Z)) + H2O → H+ + 1-monoacylglycerol (18:0) + Octadecenoate (18:1(9Z))  (cytoplasm)
   Genes: AEWR_040230-t26_1-p1

19. Long-chain acyl-CoA synthetase (18:1(9Z))
   ATP + CoA + Octadecenoate (18:1(9Z)) → AMP + (9Z)-octadecenoyl-coa + Diphosphate  (cytoplasm)
   Genes: AEWR_100810-t26_1-p1 or AEWR_100830-t26_1-p1

20. Acyl-CoA: diacylglycerol acyltransferase (18:1(9Z))
   1,2-Diacyl-sn-glycerol (1-(11Z)-octadecenoyl,2-(9Z)-octadecenoyl, 18:1(11Z)/18:1(9Z)) + (9Z)-octadecenoyl-coa → CoA + Triacylglycerol (18:1(11Z)/18:1(9Z)/18:1(9Z))  (cytoplasm)
   Genes: AEWR_100200-t26_1-p1

21. Triacylglycerol acylhydrolase (18:1(11Z)/18:1(9Z)/18:1(9Z))
   H2O + Triacylglycerol (18:1(11Z)/18:1(9Z)/18:1(9Z)) → 1,2-Diacyl-sn-glycerol (1-(11Z)-octadecenoyl,2-(9Z)-octadecenoyl, 18:1(11Z)/18:1(9Z)) + H+ + Octadecenoate (18:1(9Z))  (cytoplasm)
   Genes: AEWR_040230-t26_1-p1

22. Acyl-CoA: diacylglycerol acyltransferase (18:1(11Z))
   1,2-Diacyl-sn-glycerol (1-(11Z)-octadecenoyl,2-(9Z)-octadecenoyl, 18:1(11Z)/18:1(9Z)) + (11Z)-octadecenoyl-coa → CoA + Triacylglycerol (18:1(11Z)/18:1(9Z)/18:1(11Z))  (cytoplasm)
   Genes: AEWR_100200-t26_1-p1

23. Triacylglycerol acylhydrolase (18:1(11Z)/18:1(9Z)/18:1(11Z))
   H2O + Triacylglycerol (18:1(11Z)/18:1(9Z)/18:1(11Z)) → 1,2-Diacyl-sn-glycerol (1-(11Z)-octadecenoyl,2-(9Z)-octadecenoyl, 18:1(11Z)/18:1(9Z)) + H+ + Octadecenoate (n-C18:1)  (cytoplasm)
   Genes: AEWR_040230-t26_1-p1

24. Acyl-CoA: diacylglycerol acyltransferase (18:4(5Z,9Z,12Z,15Z))
   1,2-Diacyl-sn-glycerol (1-(11Z)-octadecenoyl,2-(9Z)-octadecenoyl, 18:1(11Z)/18:1(9Z)) + Coniferonyl-coa → CoA + Triacylglycerol (18:1(11Z)/18:1(9Z)/18:4(5Z,9Z,12Z,15Z))  (cytoplasm)
   Genes: AEWR_100200-t26_1-p1

25. Triacylglycerol acylhydrolase (18:1(11Z)/18:1(9Z)/18:4(5Z,9Z,12Z,15Z))
   H2O + Triacylglycerol (18:1(11Z)/18:1(9Z)/18:4(5Z,9Z,12Z,15Z)) → 1,2-Diacyl-sn-glycerol (1-(11Z)-octadecenoyl,2-(9Z)-octadecenoyl, 18:1(11Z)/18:1(9Z)) + Coniferonic acid (18:4(5Z,9Z,12Z,15Z))  (cytoplasm)
   Genes: AEWR_040230-t26_1-p1

26. Acyl-CoA: diacylglycerol acyltransferase (18:3(5Z,9Z,12Z))
   1,2-Diacyl-sn-glycerol (1-(11Z)-octadecenoyl,2-(9Z)-octadecenoyl, 18:1(11Z)/18:1(9Z)) + Pinolenyl-coa → CoA + Triacylglycerol (18:1(11Z)/18:1(9Z)/18:3(5Z,9Z,12Z))  (cytoplasm)
   Genes: AEWR_100200-t26_1-p1

27. Triacylglycerol acylhydrolase (18:1(11Z)/18:1(9Z)/18:3(5Z,9Z,12Z))
   H2O + Triacylglycerol (18:1(11Z)/18:1(9Z)/18:3(5Z,9Z,12Z)) → 1,2-Diacyl-sn-glycerol (1-(11Z)-octadecenoyl,2-(9Z)-octadecenoyl, 18:1(11Z)/18:1(9Z)) + H+ + Pinolenic acid (18:3(5Z,9Z,12Z))  (cytoplasm)
   Genes: AEWR_040230-t26_1-p1

28. Acyl-CoA: diacylglycerol acyltransferase (16:0)
   1,2-Diacyl-sn-glycerol (1-(11Z)-octadecenoyl,2-(9Z)-octadecenoyl, 18:1(11Z)/18:1(9Z)) + Palmitoyl-CoA (n-C16:0CoA) → CoA + Triacylglycerol (18:1(11Z)/18:1(9Z)/16:0)  (cytoplasm)
   Genes: AEWR_100200-t26_1-p1

29. Triacylglycerol acylhydrolase (18:1(11Z)/18:1(9Z)/16:0)
   H2O + Triacylglycerol (18:1(11Z)/18:1(9Z)/16:0) → 1,2-Diacyl-sn-glycerol (1-(11Z)-octadecenoyl,2-(9Z)-octadecenoyl, 18:1(11Z)/18:1(9Z)) + H+ + Hexadecanoate (n-C16:0)  (cytoplasm)
   Genes: AEWR_040230-t26_1-p1

30. Acyl-CoA: diacylglycerol acyltransferase (18:0)
   1,2-Diacyl-sn-glycerol (1-(11Z)-octadecenoyl,2-(9Z)-octadecenoyl, 18:1(11Z)/18:1(9Z)) + Octadecanoyl-coa → CoA + Triacylglycerol (18:1(11Z)/18:1(9Z)/18:0)  (cytoplasm)
   Genes: AEWR_100200-t26_1-p1

31. Triacylglycerol acylhydrolase (18:1(11Z)/18:1(9Z)/18:0)
   H2O + Triacylglycerol (18:1(11Z)/18:1(9Z)/18:0) → 1,2-Diacyl-sn-glycerol (1-(11Z)-octadecenoyl,2-(9Z)-octadecenoyl, 18:1(11Z)/18:1(9Z)) + H+ + Octadecanoate (n-C18:0)  (cytoplasm)
   Genes: AEWR_040230-t26_1-p1

32. 1,2-diacyl-sn-glycerol acylhydrolase (18:1(11Z)/18:1(9Z))
   1,2-Diacyl-sn-glycerol (1-(11Z)-octadecenoyl,2-(9Z)-octadecenoyl, 18:1(11Z)/18:1(9Z)) + H2O → H+ + 1-monoacylglycerol (18:1(11Z)) + Octadecenoate (18:1(9Z))  (cytoplasm)
   Genes: AEWR_040230-t26_1-p1

33. Long-chain acyl-CoA synthetase (18:0)
   ATP + CoA + Octadecanoate (n-C18:0) → AMP + Octadecanoyl-coa + Diphosphate  (cytoplasm)
   Genes: AEWR_100810-t26_1-p1 or AEWR_100830-t26_1-p1

34. Acyl-CoA: diacylglycerol acyltransferase (18:0)
   1,2-Diacyl-sn-glycerol (1-hexadecanoyl,2-(9Z)-octadecenoyl, 16:0/18:1(9Z)) + Octadecanoyl-coa → CoA + Triacylglycerol (16:0/18:1(9Z)/18:0)  (cytoplasm)
   Genes: AEWR_100200-t26_1-p1

35. Triacylglycerol acylhydrolase (16:0/18:1(9Z)/18:0)
   H2O + Triacylglycerol (16:0/18:1(9Z)/18:0) → 1,2-Diacyl-sn-glycerol (1-hexadecanoyl,2-(9Z)-octadecenoyl, 16:0/18:1(9Z)) + H+ + Octadecanoate (n-C18:0)  (cytoplasm)
   Genes: AEWR_040230-t26_1-p1

36. Acyl-CoA: diacylglycerol acyltransferase (18:1(11Z))
   1,2-Diacyl-sn-glycerol (1-hexadecanoyl,2-(9Z)-octadecenoyl, 16:0/18:1(9Z)) + (11Z)-octadecenoyl-coa → CoA + Triacylglycerol (16:0/18:1(9Z)/18:1(11Z))  (cytoplasm)
   Genes: AEWR_100200-t26_1-p1

37. Triacylglycerol acylhydrolase (16:0/18:1(9Z)/18:1(11Z))
   H2O + Triacylglycerol (16:0/18:1(9Z)/18:1(11Z)) → 1,2-Diacyl-sn-glycerol (1-hexadecanoyl,2-(9Z)-octadecenoyl, 16:0/18:1(9Z)) + H+ + Octadecenoate (n-C18:1)  (cytoplasm)
   Genes: AEWR_040230-t26_1-p1

38. Acyl-CoA: diacylglycerol acyltransferase (18:1(9Z))
   1,2-Diacyl-sn-glycerol (1-hexadecanoyl,2-(9Z)-octadecenoyl, 16:0/18:1(9Z)) + (9Z)-octadecenoyl-coa → CoA + Triacylglycerol (16:0/18:1(9Z)/18:1(9Z))  (cytoplasm)
   Genes: AEWR_100200-t26_1-p1

39. Triacylglycerol acylhydrolase (16:0/18:1(9Z)/18:1(9Z))
   H2O + Triacylglycerol (16:0/18:1(9Z)/18:1(9Z)) → 1,2-Diacyl-sn-glycerol (1-hexadecanoyl,2-(9Z)-octadecenoyl, 16:0/18:1(9Z)) + H+ + Octadecenoate (18:1(9Z))  (cytoplasm)
   Genes: AEWR_040230-t26_1-p1

40. Acyl-CoA: diacylglycerol acyltransferase (18:3(5Z,9Z,12Z))
   1,2-Diacyl-sn-glycerol (1-hexadecanoyl,2-(9Z)-octadecenoyl, 16:0/18:1(9Z)) + Pinolenyl-coa → CoA + Triacylglycerol (16:0/18:1(9Z)/18:3(5Z,9Z,12Z))  (cytoplasm)
   Genes: AEWR_100200-t26_1-p1

41. Triacylglycerol acylhydrolase (16:0/18:1(9Z)/18:3(5Z,9Z,12Z))
   H2O + Triacylglycerol (16:0/18:1(9Z)/18:3(5Z,9Z,12Z)) → 1,2-Diacyl-sn-glycerol (1-hexadecanoyl,2-(9Z)-octadecenoyl, 16:0/18:1(9Z)) + H+ + Pinolenic acid (18:3(5Z,9Z,12Z))  (cytoplasm)
   Genes: AEWR_040230-t26_1-p1

42. Acyl-CoA: diacylglycerol acyltransferase (18:4(5Z,9Z,12Z,15Z))
   1,2-Diacyl-sn-glycerol (1-hexadecanoyl,2-(9Z)-octadecenoyl, 16:0/18:1(9Z)) + Coniferonyl-coa → CoA + Triacylglycerol (16:0/18:1(9Z)/18:4(5Z,9Z,12Z,15Z))  (cytoplasm)
   Genes: AEWR_100200-t26_1-p1

43. Triacylglycerol acylhydrolase (16:0/18:1(9Z)/18:4(5Z,9Z,12Z,15Z))
   H2O + Triacylglycerol (16:0/18:1(9Z)/18:4(5Z,9Z,12Z,15Z)) → 1,2-Diacyl-sn-glycerol (1-hexadecanoyl,2-(9Z)-octadecenoyl, 16:0/18:1(9Z)) + Coniferonic acid (18:4(5Z,9Z,12Z,15Z))  (cytoplasm)
   Genes: AEWR_040230-t26_1-p1

44. Acyl-CoA: diacylglycerol acyltransferase (16:0)
   1,2-Diacyl-sn-glycerol (1-hexadecanoyl,2-(9Z)-octadecenoyl, 16:0/18:1(9Z)) + Palmitoyl-CoA (n-C16:0CoA) → CoA + Triacylglycerol (16:0/18:1(9Z)/16:0)  (cytoplasm)
   Genes: AEWR_100200-t26_1-p1

45. Triacylglycerol acylhydrolase (16:0/18:1(9Z)/16:0)
   H2O + Triacylglycerol (16:0/18:1(9Z)/16:0) → 1,2-Diacyl-sn-glycerol (1-hexadecanoyl,2-(9Z)-octadecenoyl, 16:0/18:1(9Z)) + H+ + Hexadecanoate (n-C16:0)  (cytoplasm)
   Genes: AEWR_040230-t26_1-p1

46. 1,2-diacyl-sn-glycerol acylhydrolase (16:0/18:1(9Z))
   1,2-Diacyl-sn-glycerol (1-hexadecanoyl,2-(9Z)-octadecenoyl, 16:0/18:1(9Z)) + H2O → H+ + 1-monoacylglycerol (16:0) + Octadecenoate (18:1(9Z))  (cytoplasm)
   Genes: AEWR_040230-t26_1-p1

47. Glycerol-3-phosphate: acyl-coa acyltransferase (18:0)
   Glycerol 3-phosphate + Octadecanoyl-coa → 1-octadecanoyl-sn-glycerol 3-phosphate + CoA  (cytoplasm)
   Genes: AEWR_100210-t26_1-p1

48. Acyl-CoA: diacylglycerol acyltransferase (18:0)
   1,2-Diacyl-sn-glycerol (1,2-di-(9Z)-octadecenoyl, 18:1(9Z)/18:1(9Z)) + Octadecanoyl-coa → CoA + Triacylglycerol (18:1(9Z)/18:1(9Z)/18:0)  (cytoplasm)
   Genes: AEWR_100200-t26_1-p1

49. Triacylglycerol acylhydrolase (18:1(9Z)/18:1(9Z)/18:0)
   H2O + Triacylglycerol (18:1(9Z)/18:1(9Z)/18:0) → 1,2-Diacyl-sn-glycerol (1,2-di-(9Z)-octadecenoyl, 18:1(9Z)/18:1(9Z)) + H+ + Octadecanoate (n-C18:0)  (cytoplasm)
   Genes: AEWR_040230-t26_1-p1

50. Acyl-CoA: diacylglycerol acyltransferase (18:1(11Z))
   1,2-Diacyl-sn-glycerol (1,2-di-(9Z)-octadecenoyl, 18:1(9Z)/18:1(9Z)) + (11Z)-octadecenoyl-coa → CoA + Triacylglycerol (18:1(9Z)/18:1(9Z)/18:1(11Z))  (cytoplasm)
   Genes: AEWR_100200-t26_1-p1

51. Triacylglycerol acylhydrolase (18:1(9Z)/18:1(9Z)/18:1(11Z))
   H2O + Triacylglycerol (18:1(9Z)/18:1(9Z)/18:1(11Z)) → 1,2-Diacyl-sn-glycerol (1,2-di-(9Z)-octadecenoyl, 18:1(9Z)/18:1(9Z)) + H+ + Octadecenoate (n-C18:1)  (cytoplasm)
   Genes: AEWR_040230-t26_1-p1

52. Acyl-CoA: diacylglycerol acyltransferase (18:1(9Z))
   1,2-Diacyl-sn-glycerol (1,2-di-(9Z)-octadecenoyl, 18:1(9Z)/18:1(9Z)) + (9Z)-octadecenoyl-coa → CoA + Triacylglycerol (18:1(9Z)/18:1(9Z)/18:1(9Z))  (cytoplasm)
   Genes: AEWR_100200-t26_1-p1

53. Triacylglycerol acylhydrolase (18:1(9Z)/18:1(9Z)/18:1(9Z))
   H2O + Triacylglycerol (18:1(9Z)/18:1(9Z)/18:1(9Z)) → 1,2-Diacyl-sn-glycerol (1,2-di-(9Z)-octadecenoyl, 18:1(9Z)/18:1(9Z)) + H+ + Octadecenoate (18:1(9Z))  (cytoplasm)
   Genes: AEWR_040230-t26_1-p1

54. Acyl-CoA: diacylglycerol acyltransferase (18:3(5Z,9Z,12Z))
   1,2-Diacyl-sn-glycerol (1,2-di-(9Z)-octadecenoyl, 18:1(9Z)/18:1(9Z)) + Pinolenyl-coa → CoA + Triacylglycerol (18:1(9Z)/18:1(9Z)/18:3(5Z,9Z,12Z))  (cytoplasm)
   Genes: AEWR_100200-t26_1-p1

55. Triacylglycerol acylhydrolase (18:1(9Z)/18:1(9Z)/18:3(5Z,9Z,12Z))
   H2O + Triacylglycerol (18:1(9Z)/18:1(9Z)/18:3(5Z,9Z,12Z)) → 1,2-Diacyl-sn-glycerol (1,2-di-(9Z)-octadecenoyl, 18:1(9Z)/18:1(9Z)) + H+ + Pinolenic acid (18:3(5Z,9Z,12Z))  (cytoplasm)
   Genes: AEWR_040230-t26_1-p1

56. Acyl-CoA: diacylglycerol acyltransferase (16:0)
   1,2-Diacyl-sn-glycerol (1,2-di-(9Z)-octadecenoyl, 18:1(9Z)/18:1(9Z)) + Palmitoyl-CoA (n-C16:0CoA) → CoA + Triacylglycerol (18:1(9Z)/18:1(9Z)/16:0)  (cytoplasm)
   Genes: AEWR_100200-t26_1-p1

57. Triacylglycerol acylhydrolase (18:1(9Z)/18:1(9Z)/16:0)
   H2O + Triacylglycerol (18:1(9Z)/18:1(9Z)/16:0) → 1,2-Diacyl-sn-glycerol (1,2-di-(9Z)-octadecenoyl, 18:1(9Z)/18:1(9Z)) + H+ + Hexadecanoate (n-C16:0)  (cytoplasm)
   Genes: AEWR_040230-t26_1-p1

58. Acyl-CoA: diacylglycerol acyltransferase (18:4(5Z,9Z,12Z,15Z))
   1,2-Diacyl-sn-glycerol (1,2-di-(9Z)-octadecenoyl, 18:1(9Z)/18:1(9Z)) + Coniferonyl-coa → CoA + Triacylglycerol (18:1(9Z)/18:1(9Z)/18:4(5Z,9Z,12Z,15Z))  (cytoplasm)
   Genes: AEWR_100200-t26_1-p1

59. Triacylglycerol acylhydrolase (18:1(9Z)/18:1(9Z)/18:4(5Z,9Z,12Z,15Z))
   H2O + Triacylglycerol (18:1(9Z)/18:1(9Z)/18:4(5Z,9Z,12Z,15Z)) → 1,2-Diacyl-sn-glycerol (1,2-di-(9Z)-octadecenoyl, 18:1(9Z)/18:1(9Z)) + Coniferonic acid (18:4(5Z,9Z,12Z,15Z))  (cytoplasm)
   Genes: AEWR_040230-t26_1-p1

60. 1,2-diacyl-sn-glycerol acylhydrolase (18:1(9Z)/18:1(9Z))
   1,2-Diacyl-sn-glycerol (1,2-di-(9Z)-octadecenoyl, 18:1(9Z)/18:1(9Z)) + H2O → H+ + 1-monoacylglycerol (18:1(9Z)) + Octadecenoate (18:1(9Z))  (cytoplasm)
   Genes: AEWR_040230-t26_1-p1

61. Acyl-CoA: diacylglycerol acyltransferase (18:0)
   1,2-Diacyl-sn-glycerol (1,2-di-(11Z)-octadecenoyl, 18:1(11Z)/18:1(11Z)) + Octadecanoyl-coa → CoA + Triacylglycerol (18:1(11Z)/18:1(11Z)/18:0)  (cytoplasm)
   Genes: AEWR_100200-t26_1-p1

62. Triacylglycerol acylhydrolase (18:1(11Z)/18:1(11Z)/18:0)
   H2O + Triacylglycerol (18:1(11Z)/18:1(11Z)/18:0) → 1,2-Diacyl-sn-glycerol (1,2-di-(11Z)-octadecenoyl, 18:1(11Z)/18:1(11Z)) + H+ + Octadecanoate (n-C18:0)  (cytoplasm)
   Genes: AEWR_040230-t26_1-p1

63. Acyl-CoA: diacylglycerol acyltransferase (16:0)
   1,2-Diacyl-sn-glycerol (1,2-di-(11Z)-octadecenoyl, 18:1(11Z)/18:1(11Z)) + Palmitoyl-CoA (n-C16:0CoA) → CoA + Triacylglycerol (18:1(11Z)/18:1(11Z)/16:0)  (cytoplasm)
   Genes: AEWR_100200-t26_1-p1

64. Triacylglycerol acylhydrolase (18:1(11Z)/18:1(11Z)/16:0)
   H2O + Triacylglycerol (18:1(11Z)/18:1(11Z)/16:0) → 1,2-Diacyl-sn-glycerol (1,2-di-(11Z)-octadecenoyl, 18:1(11Z)/18:1(11Z)) + H+ + Hexadecanoate (n-C16:0)  (cytoplasm)
   Genes: AEWR_040230-t26_1-p1

65. 1,2-diacyl-sn-glycerol acylhydrolase (18:1(11Z)/18:1(11Z))
   1,2-Diacyl-sn-glycerol (1,2-di-(11Z)-octadecenoyl, 18:1(11Z)/18:1(11Z)) + H2O → H+ + 1-monoacylglycerol (18:1(11Z)) + Octadecenoate (n-C18:1)  (cytoplasm)
   Genes: AEWR_040230-t26_1-p1

66. Acyl-CoA: diacylglycerol acyltransferase (18:1(9Z))
   1,2-Diacyl-sn-glycerol (1,2-di-(11Z)-octadecenoyl, 18:1(11Z)/18:1(11Z)) + (9Z)-octadecenoyl-coa → CoA + Triacylglycerol (18:1(11Z)/18:1(11Z)/18:1(9Z))  (cytoplasm)
   Genes: AEWR_100200-t26_1-p1

67. Triacylglycerol acylhydrolase (18:1(11Z)/18:1(11Z)/18:1(9Z))
   H2O + Triacylglycerol (18:1(11Z)/18:1(11Z)/18:1(9Z)) → 1,2-Diacyl-sn-glycerol (1,2-di-(11Z)-octadecenoyl, 18:1(11Z)/18:1(11Z)) + H+ + Octadecenoate (18:1(9Z))  (cytoplasm)
   Genes: AEWR_040230-t26_1-p1

68. Acyl-CoA: diacylglycerol acyltransferase (18:4(5Z,9Z,12Z,15Z))
   1,2-Diacyl-sn-glycerol (1,2-di-(11Z)-octadecenoyl, 18:1(11Z)/18:1(11Z)) + Coniferonyl-coa → CoA + Triacylglycerol (18:1(11Z)/18:1(11Z)/18:4(5Z,9Z,12Z,15Z))  (cytoplasm)
   Genes: AEWR_100200-t26_1-p1

69. Triacylglycerol acylhydrolase (18:1(11Z)/18:1(11Z)/18:4(5Z,9Z,12Z,15Z))
   H2O + Triacylglycerol (18:1(11Z)/18:1(11Z)/18:4(5Z,9Z,12Z,15Z)) → 1,2-Diacyl-sn-glycerol (1,2-di-(11Z)-octadecenoyl, 18:1(11Z)/18:1(11Z)) + Coniferonic acid (18:4(5Z,9Z,12Z,15Z))  (cytoplasm)
   Genes: AEWR_040230-t26_1-p1

70. Acyl-CoA: diacylglycerol acyltransferase (18:1(11Z))
   1,2-Diacyl-sn-glycerol (1,2-di-(11Z)-octadecenoyl, 18:1(11Z)/18:1(11Z)) + (11Z)-octadecenoyl-coa → CoA + Triacylglycerol (18:1(11Z)/18:1(11Z)/18:1(11Z))  (cytoplasm)
   Genes: AEWR_100200-t26_1-p1

71. Triacylglycerol acylhydrolase (18:1(11Z)/18:1(11Z)/18:1(11Z))
   H2O + Triacylglycerol (18:1(11Z)/18:1(11Z)/18:1(11Z)) → 1,2-Diacyl-sn-glycerol (1,2-di-(11Z)-octadecenoyl, 18:1(11Z)/18:1(11Z)) + H+ + Octadecenoate (n-C18:1)  (cytoplasm)
   Genes: AEWR_040230-t26_1-p1

72. Acyl-CoA: diacylglycerol acyltransferase (18:3(5Z,9Z,12Z))
   1,2-Diacyl-sn-glycerol (1,2-di-(11Z)-octadecenoyl, 18:1(11Z)/18:1(11Z)) + Pinolenyl-coa → CoA + Triacylglycerol (18:1(11Z)/18:1(11Z)/18:3(5Z,9Z,12Z))  (cytoplasm)
   Genes: AEWR_100200-t26_1-p1

73. Triacylglycerol acylhydrolase (18:1(11Z)/18:1(11Z)/18:3(5Z,9Z,12Z))
   H2O + Triacylglycerol (18:1(11Z)/18:1(11Z)/18:3(5Z,9Z,12Z)) → 1,2-Diacyl-sn-glycerol (1,2-di-(11Z)-octadecenoyl, 18:1(11Z)/18:1(11Z)) + H+ + Pinolenic acid (18:3(5Z,9Z,12Z))  (cytoplasm)
   Genes: AEWR_040230-t26_1-p1

74. Acyl-CoA: diacylglycerol acyltransferase (18:0)
   1,2-Diacyl-sn-glycerol (1-(9Z)-octadecenoyl,2-(11Z)-octadecenoyl, 18:1(9Z)/18:1(11Z)) + Octadecanoyl-coa → CoA + Triacylglycerol (18:1(9Z)/18:1(11Z)/18:0)  (cytoplasm)
   Genes: AEWR_100200-t26_1-p1

75. Triacylglycerol acylhydrolase (18:1(9Z)/18:1(11Z)/18:0)
   H2O + Triacylglycerol (18:1(9Z)/18:1(11Z)/18:0) → 1,2-Diacyl-sn-glycerol (1-(9Z)-octadecenoyl,2-(11Z)-octadecenoyl, 18:1(9Z)/18:1(11Z)) + H+ + Octadecanoate (n-C18:0)  (cytoplasm)
   Genes: AEWR_040230-t26_1-p1

76. Acyl-CoA: diacylglycerol acyltransferase (18:4(5Z,9Z,12Z,15Z))
   1,2-Diacyl-sn-glycerol (1-(9Z)-octadecenoyl,2-(11Z)-octadecenoyl, 18:1(9Z)/18:1(11Z)) + Coniferonyl-coa → CoA + Triacylglycerol (18:1(9Z)/18:1(11Z)/18:4(5Z,9Z,12Z,15Z))  (cytoplasm)
   Genes: AEWR_100200-t26_1-p1

77. Triacylglycerol acylhydrolase (18:1(9Z)/18:1(11Z)/18:4(5Z,9Z,12Z,15Z))
   H2O + Triacylglycerol (18:1(9Z)/18:1(11Z)/18:4(5Z,9Z,12Z,15Z)) → 1,2-Diacyl-sn-glycerol (1-(9Z)-octadecenoyl,2-(11Z)-octadecenoyl, 18:1(9Z)/18:1(11Z)) + Coniferonic acid (18:4(5Z,9Z,12Z,15Z))  (cytoplasm)
   Genes: AEWR_040230-t26_1-p1

78. Acyl-CoA: diacylglycerol acyltransferase (18:1(9Z))
   1,2-Diacyl-sn-glycerol (1-(9Z)-octadecenoyl,2-(11Z)-octadecenoyl, 18:1(9Z)/18:1(11Z)) + (9Z)-octadecenoyl-coa → CoA + Triacylglycerol (18:1(9Z)/18:1(11Z)/18:1(9Z))  (cytoplasm)
   Genes: AEWR_100200-t26_1-p1

79. Triacylglycerol acylhydrolase (18:1(9Z)/18:1(11Z)/18:1(9Z))
   H2O + Triacylglycerol (18:1(9Z)/18:1(11Z)/18:1(9Z)) → 1,2-Diacyl-sn-glycerol (1-(9Z)-octadecenoyl,2-(11Z)-octadecenoyl, 18:1(9Z)/18:1(11Z)) + H+ + Octadecenoate (18:1(9Z))  (cytoplasm)
   Genes: AEWR_040230-t26_1-p1

80. Acyl-CoA: diacylglycerol acyltransferase (18:3(5Z,9Z,12Z))
   1,2-Diacyl-sn-glycerol (1-(9Z)-octadecenoyl,2-(11Z)-octadecenoyl, 18:1(9Z)/18:1(11Z)) + Pinolenyl-coa → CoA + Triacylglycerol (18:1(9Z)/18:1(11Z)/18:3(5Z,9Z,12Z))  (cytoplasm)
   Genes: AEWR_100200-t26_1-p1

81. Triacylglycerol acylhydrolase (18:1(9Z)/18:1(11Z)/18:3(5Z,9Z,12Z))
   H2O + Triacylglycerol (18:1(9Z)/18:1(11Z)/18:3(5Z,9Z,12Z)) → 1,2-Diacyl-sn-glycerol (1-(9Z)-octadecenoyl,2-(11Z)-octadecenoyl, 18:1(9Z)/18:1(11Z)) + H+ + Pinolenic acid (18:3(5Z,9Z,12Z))  (cytoplasm)
   Genes: AEWR_040230-t26_1-p1

82. 1,2-diacyl-sn-glycerol acylhydrolase (18:1(9Z)/18:1(11Z))
   1,2-Diacyl-sn-glycerol (1-(9Z)-octadecenoyl,2-(11Z)-octadecenoyl, 18:1(9Z)/18:1(11Z)) + H2O → H+ + 1-monoacylglycerol (18:1(9Z)) + Octadecenoate (n-C18:1)  (cytoplasm)
   Genes: AEWR_040230-t26_1-p1

83. Acyl-CoA: diacylglycerol acyltransferase (16:0)
   1,2-Diacyl-sn-glycerol (1-(9Z)-octadecenoyl,2-(11Z)-octadecenoyl, 18:1(9Z)/18:1(11Z)) + Palmitoyl-CoA (n-C16:0CoA) → CoA + Triacylglycerol (18:1(9Z)/18:1(11Z)/16:0)  (cytoplasm)
   Genes: AEWR_100200-t26_1-p1

84. Triacylglycerol acylhydrolase (18:1(9Z)/18:1(11Z)/16:0)
   H2O + Triacylglycerol (18:1(9Z)/18:1(11Z)/16:0) → 1,2-Diacyl-sn-glycerol (1-(9Z)-octadecenoyl,2-(11Z)-octadecenoyl, 18:1(9Z)/18:1(11Z)) + H+ + Hexadecanoate (n-C16:0)  (cytoplasm)
   Genes: AEWR_040230-t26_1-p1

85. Acyl-CoA: diacylglycerol acyltransferase (18:1(11Z))
   1,2-Diacyl-sn-glycerol (1-(9Z)-octadecenoyl,2-(11Z)-octadecenoyl, 18:1(9Z)/18:1(11Z)) + (11Z)-octadecenoyl-coa → CoA + Triacylglycerol (18:1(9Z)/18:1(11Z)/18:1(11Z))  (cytoplasm)
   Genes: AEWR_100200-t26_1-p1

86. Triacylglycerol acylhydrolase (18:1(9Z)/18:1(11Z)/18:1(11Z))
   H2O + Triacylglycerol (18:1(9Z)/18:1(11Z)/18:1(11Z)) → 1,2-Diacyl-sn-glycerol (1-(9Z)-octadecenoyl,2-(11Z)-octadecenoyl, 18:1(9Z)/18:1(11Z)) + H+ + Octadecenoate (n-C18:1)  (cytoplasm)
   Genes: AEWR_040230-t26_1-p1

87. Acyl-CoA: diacylglycerol acyltransferase (18:0)
   1,2-Diacyl-sn-glycerol (1-octadecanoyl,2-(9Z)-octadecenoyl, 18:0/18:1(9Z)) + Octadecanoyl-coa → CoA + Triacylglycerol (18:0/18:1(9Z)/18:0)  (cytoplasm)
   Genes: AEWR_100200-t26_1-p1

88. Triacylglycerol acylhydrolase (18:0/18:1(9Z)/18:0)
   H2O + Triacylglycerol (18:0/18:1(9Z)/18:0) → 1,2-Diacyl-sn-glycerol (1-octadecanoyl,2-(9Z)-octadecenoyl, 18:0/18:1(9Z)) + H+ + Octadecanoate (n-C18:0)  (cytoplasm)
   Genes: AEWR_040230-t26_1-p1

89. Acyl-CoA: diacylglycerol acyltransferase (16:0)
   1,2-Diacyl-sn-glycerol (1-octadecanoyl,2-(9Z)-octadecenoyl, 18:0/18:1(9Z)) + Palmitoyl-CoA (n-C16:0CoA) → CoA + Triacylglycerol (18:0/18:1(9Z)/16:0)  (cytoplasm)
   Genes: AEWR_100200-t26_1-p1

90. Triacylglycerol acylhydrolase (18:0/18:1(9Z)/16:0)
   H2O + Triacylglycerol (18:0/18:1(9Z)/16:0) → 1,2-Diacyl-sn-glycerol (1-octadecanoyl,2-(9Z)-octadecenoyl, 18:0/18:1(9Z)) + H+ + Hexadecanoate (n-C16:0)  (cytoplasm)
   Genes: AEWR_040230-t26_1-p1

91. Acyl-CoA: diacylglycerol acyltransferase (18:1(9Z))
   1,2-Diacyl-sn-glycerol (1-octadecanoyl,2-(9Z)-octadecenoyl, 18:0/18:1(9Z)) + (9Z)-octadecenoyl-coa → CoA + Triacylglycerol (18:0/18:1(9Z)/18:1(9Z))  (cytoplasm)
   Genes: AEWR_100200-t26_1-p1

92. Triacylglycerol acylhydrolase (18:0/18:1(9Z)/18:1(9Z))
   H2O + Triacylglycerol (18:0/18:1(9Z)/18:1(9Z)) → 1,2-Diacyl-sn-glycerol (1-octadecanoyl,2-(9Z)-octadecenoyl, 18:0/18:1(9Z)) + H+ + Octadecenoate (18:1(9Z))  (cytoplasm)
   Genes: AEWR_040230-t26_1-p1

93. Acyl-CoA: diacylglycerol acyltransferase (18:3(5Z,9Z,12Z))
   1,2-Diacyl-sn-glycerol (1-octadecanoyl,2-(9Z)-octadecenoyl, 18:0/18:1(9Z)) + Pinolenyl-coa → CoA + Triacylglycerol (18:0/18:1(9Z)/18:3(5Z,9Z,12Z))  (cytoplasm)
   Genes: AEWR_100200-t26_1-p1

94. Triacylglycerol acylhydrolase (18:0/18:1(9Z)/18:3(5Z,9Z,12Z))
   H2O + Triacylglycerol (18:0/18:1(9Z)/18:3(5Z,9Z,12Z)) → 1,2-Diacyl-sn-glycerol (1-octadecanoyl,2-(9Z)-octadecenoyl, 18:0/18:1(9Z)) + H+ + Pinolenic acid (18:3(5Z,9Z,12Z))  (cytoplasm)
   Genes: AEWR_040230-t26_1-p1

95. Glycerol-3-phosphate: acyl-coa acyltransferase (18:1(9Z))
   Glycerol 3-phosphate + (9Z)-octadecenoyl-coa → 1-octadec-9-enoyl-sn-glycerol 3-phosphate + CoA  (cytoplasm)
   Genes: AEWR_100210-t26_1-p1

96. Glycerol-3-phosphate: acyl-coa acyltransferase (18:1(11Z))
   Glycerol 3-phosphate + (11Z)-octadecenoyl-coa → 1-octadec-11-enoyl-sn-glycerol 3-phosphate + CoA  (cytoplasm)
   Genes: AEWR_100210-t26_1-p1

97. Acyl-CoA: diacylglycerol acyltransferase (18:4(5Z,9Z,12Z,15Z))
   1,2-Diacyl-sn-glycerol (1-hexadecanoyl,2-(11Z)-octadecenoyl, 16:0/18:1(11Z)) + Coniferonyl-coa → CoA + Triacylglycerol (16:0/18:1(11Z)/18:4(5Z,9Z,12Z,15Z))  (cytoplasm)
   Genes: AEWR_100200-t26_1-p1

98. Triacylglycerol acylhydrolase (16:0/18:1(11Z)/18:4(5Z,9Z,12Z,15Z))
   H2O + Triacylglycerol (16:0/18:1(11Z)/18:4(5Z,9Z,12Z,15Z)) → 1,2-Diacyl-sn-glycerol (1-hexadecanoyl,2-(11Z)-octadecenoyl, 16:0/18:1(11Z)) + Coniferonic acid (18:4(5Z,9Z,12Z,15Z))  (cytoplasm)
   Genes: AEWR_040230-t26_1-p1

99. Acyl-CoA: diacylglycerol acyltransferase (16:0)
   1,2-Diacyl-sn-glycerol (1-hexadecanoyl,2-(11Z)-octadecenoyl, 16:0/18:1(11Z)) + Palmitoyl-CoA (n-C16:0CoA) → CoA + Triacylglycerol (16:0/18:1(11Z)/16:0)  (cytoplasm)
   Genes: AEWR_100200-t26_1-p1

100. Triacylglycerol acylhydrolase (16:0/18:1(11Z)/16:0)
   H2O + Triacylglycerol (16:0/18:1(11Z)/16:0) → 1,2-Diacyl-sn-glycerol (1-hexadecanoyl,2-(11Z)-octadecenoyl, 16:0/18:1(11Z)) + H+ + Hexadecanoate (n-C16:0)  (cytoplasm)
   Genes: AEWR_040230-t26_1-p1

Genes: AEWR_010810-t26_1-p1, AEWR_100200-t26_1-p1, AEWR_040230-t26_1-p1, AEWR_100810-t26_1-p1, AEWR_100830-t26_1-p1, AEWR_100210-t26_1-p1